One subsystem of MGYG000314508.gff (ParkinsonLab/ChickenGIT_modeling), a genome-scale metabolic model of an organism or community that the file does not name: 4 reactions and 2 genes.
The model file names no subsystems; reactions are grouped by the subsystem or pathway that their identifiers have in BiGG, VMH, KEGG or MetaCyc, so a group may be only a fragment of its pathway.

- H2O + UDP-N-acetylglucosamine -> UDP + N-Acetyl-D-mannosamine in the cytosol. UDP-N-acetyl-D-glucosamine 2-epimerase (EC 5.1.3.14), encoded by MGYG000314508_2_52560_53651.
- UDP-N-acetylglucosamine <-> UDP-N-acetyl-D-mannosamine in the cytosol. UDP-N-acetyl-D-glucosamine 2-epimerase (EC 5.1.3.14), encoded by MGYG000314508_2_52560_53651.
- H2O + UDP-N-acetyl-D-mannosamine -> UDP + N-Acetyl-D-mannosamine in the cytosol. N-acetyl-D-mannosamine N-acetylmannosaminohydrolase (EC 5.1.3.14), encoded by MGYG000314508_2_52560_53651.
- UDP-N-acetylglucosamine + Undecaprenylphosphate <-> UMP + Undecaprenyl diphospho N-acetyl-glucosamine in the cytosol. UDP-N-acetyl-D-glucosamine:undecaprenyl-phosphate N-acetyl-D-glucosamine phosphotransferase (EC 2.7.8.33), encoded by MGYG000314508_2_56556_57407.

Genes: MGYG000314508_2_52560_53651, MGYG000314508_2_56556_57407

Subsystem: Escherichia coli serotype O:1B/Salmonella enterica serotype O:42 O antigen biosynthesis